1,3-propanediol biosynthesis (engineered) in Bifidobacterium longum NCC2705
Subsystem of Generated by homology with MetaCyc database (JunGeng/Microbiota-D3), a genome-scale metabolic model of Bifidobacterium longum NCC2705. It holds 4 reactions and 7 genes.

reaction | equation | compartment | EC | gene rule | PMID
GLUCOKIN-RXN: glucokinase;alpha-D-glucopyranose 6-kinase;ATP:D-glucose 6-phosphotransferase;hexokinase | ATP + D-Glucose → ADP + D-glucose-6-phosphate + H+ | system | 2.7.1.1, 2.7.1.2 | NP_696504.1 or NP_696505.1 or NP_696841.1 or NP_696843.1 | -
PGLUCISOM-RXN: phosphohexose isomerase;phosphoglucose isomerase;glucose-6-phosphate isomerase;Glucose-6-phosphate isomerase;glucose 6-phosphate isomerase | D-glucose-6-phosphate ⇌ beta-D-fructofuranose 6-phosphate | system | 5.3.1.9 | NP_695484.1 | -
F16ALDOLASE-RXN: fructose-bisphosphate aldolase;fructose-1,6-bisphosphate aldolase;D-fructose-1,6-bisphosphate D-glyceraldehyde-3-phosphate-lyase (glycerone-phosphate-forming);fructose bisphosphate aldolase;D-fructose 1,6-bisphosphate aldolase | beta-D-fructose 1,6-bisphosphate ⇌ glycerone phosphate + D-glyceraldehyde 3-phosphate | system | 4.1.2.13 | NP_695738.1 | -
RXN0-7077: transport of D-glucose | → | several | - | NP_696783.1 | -

Genes: NP_696504.1, NP_696505.1, NP_696841.1, NP_696843.1, NP_695738.1, NP_696783.1, NP_695484.1